minNW_allOutput (diCenzo-GC/Tn-Core), a genome-scale metabolic model of an organism or community that the file does not name: subsystems with one or two reactions
The model file names no subsystems; reactions are grouped by the subsystem or pathway that their identifiers have in BiGG, VMH, KEGG or MetaCyc, so a group may be only a fragment of its pathway.

Thiamine metabolism
- H+ + Glyceraldehyde3-phosphate + Pyruvate -> CO2 + 1-deoxy-D-xylulose5-phosphate in the cytosol. 1-Deoxy-D-xylulose-5-phosphate pyruvate-lyase (carboxylating) (EC 2.2.1.7), encoded by smc00972. PROTEIN_ASSOCIATION:dxs;KEGG_RID:R05636;PROTEIN_CLASS:2.2.1.7
- ATP + Thiamin <-> AMP + TPP in the cytosol. ATP:thiamin pyrophosphotransferase (EC 2.7.6.2), encoded by smc03867. PROTEIN_ASSOCIATION:smc03867;KEGG_RID:R00619;PROTEIN_CLASS:2.7.6.2

Methane metabolism
- D-fructose-1,6-bisphosphate <-> Glycerone-phosphate + Glyceraldehyde3-phosphate in the cytosol. D-Fructose-1,6-bisphosphate D-glyceraldehyde-3-phosphate-lyase (EC 4.1.2.13), encoded by (smb21192 or smb20199) or smc03983. PROTEIN_ASSOCIATION:((cbbA2 or cbbA) or fbaB);KEGG_RID:R01068;PROTEIN_CLASS:4.1.2.13

Pyruvate metabolism
- Acetyl-CoA + H2O + Glyoxalate -> H+ + CoA + L-Malate in the cytosol. L-Malate glyoxylate-lyase (CoA-acetylating) (EC 2.3.3.9, 4.1.3.2), encoded by smc02581. PROTEIN_ASSOCIATION:glcB;KEGG_RID:R00472;PROTEIN_CLASS:2.3.3.9
- H+ + ATP + Phosphate + Pyruvate <-> PPi + Phosphoenolpyruvate + AMP in the cytosol. ATP:pyruvate,orthophosphate phosphotransferase (EC 2.7.9.1), encoded by smc00025. PROTEIN_ASSOCIATION:ppdK;KEGG_RID:R00206;PROTEIN_CLASS:2.7.9.1

superpathway of chorismate metabolism
- H2O + GTP -> H+ + Formate + 7,8-Dihydroneopterin 3'-triphosphate in the cytosol. GTP 7,8-8,9-dihydrolase (EC 3.5.4.16), encoded by smc01005. PROTEIN_ASSOCIATION:folE;KEGG_RID:R00424;PROTEIN_CLASS:3.5.4.16

superpathway of (Kdo)2-lipid A biosynthesis
- D-Arabinose5-phosphate <-> D-Ribulose5-phosphate in the cytosol. D-Arabinose-5-phosphate ketol-isomerase (EC 5.3.1.13), encoded by smc02268 or smb20830. PROTEIN_ASSOCIATION:(kpsF3 or kpsF2);KEGG_RID:R01530;PROTEIN_CLASS:5.3.1.13

Carbon fixation in photosynthetic organisms
- Glyceraldehyde3-phosphate + D-fructose-6-phosphate <-> D-Xylulose5-phosphate + D-Erythrose4-phosphate in the cytosol. D-Fructose 6-phosphate:D-glyceraldehyde-3-phosphate glycolaldehyde (EC 2.2.1.1), encoded by (smc03978 or smb20200 or smc02342) or smc00269 or smc00270. PROTEIN_ASSOCIATION:((tkt2 or cbbT or tkt1) or smc00269 or smc00270);KEGG_RID:R01830;PROTEIN_CLASS:2.2.1.1

long-chain fatty acid activation
- H+ + ATP + CoA + ocdca -> PPi + AMP + strcoa in the cytosol. fatty-acid--CoA ligase (octadecanoate) (EC 6.2.1.3), encoded by smc00592 or smc02162 or smc00965 or smc00261. PROTEIN_ASSOCIATION:(smc00592 or fadD or smc00965 or smc00261);PROTEIN_CLASS:6.2.1.3
- H+ + ATP + CoA + Myristic acid -> PPi + AMP + Myristoyl-CoA in the cytosol. fatty-acid--CoA ligase (tetradecanoate) (EC 6.2.1.3), encoded by smc00592 or smc02162 or smc00965 or smc00261. PROTEIN_ASSOCIATION:(smc00592 or fadD or smc00965 or smc00261);PROTEIN_CLASS:6.2.1.3

Butirosin and neomycin biosynthesis
- H+ + NADPH + FMN -> NADP + FMNH2 in the cytosol. FMNH2:NADP+ oxidoreductase (EC 1.5.1.-, 1.5.1.29, 1.5.1.38), encoded by smb20573. PROTEIN_ASSOCIATION:smb20573;KEGG_RID:R05706;PROTEIN_CLASS:1.5.1.29
- H+ + NADH + FMN -> NAD + FMNH2 in the cytosol. FMNH2:NAD+ oxidoreductase (EC 1.5.1.-, 1.5.1.29, 1.5.1.39), encoded by smb20573. PROTEIN_ASSOCIATION:smb20573;KEGG_RID:R05705;PROTEIN_CLASS:1.5.1.29

Glycerolipid metabolism
- ATP + Glycerol <-> ADP + Glycerol-3-phosphate in the cytosol. ATP:glycerol 3-phosphotransferase (EC 2.7.1.30), encoded by smb21009. PROTEIN_ASSOCIATION:glpK;KEGG_RID:R00847;PROTEIN_CLASS:2.7.1.30

Glycerophospholipid metabolism
- NAD + Glycerol-3-phosphate <-> H+ + NADH + Glycerone-phosphate in the cytosol. sn-Glycerol-3-phosphate:NAD+ 2-oxidoreductase (EC 1.1.1.8, 1.1.1.94), encoded by smc03229. PROTEIN_ASSOCIATION:gpsA;KEGG_RID:R00842;PROTEIN_CLASS:1.1.1.8
- Choline + CDP-1,2-dioctadec-11-enoylglycerol <-> CMP + Lecithin in the cytosol. CDP-diacylglycerol:choline O-phosphatidyltransferase (EC 2.7.8.24), encoded by smc00247. PROTEIN_ASSOCIATION:pcs;PROTEIN_CLASS:2.7.8.24

Nitrogen metabolism
- H+ + H2CO3 <-> CO2 + H2O in the cytosol. Carbonic acid hydro-lyase (EC 4.2.1.1), encoded by smc04083 or sma0045. PROTEIN_ASSOCIATION:(cynT or cah);KEGG_RID:R00132;PROTEIN_CLASS:4.2.1.1

L-lysine biosynthesis I
- L-Aspartate4-semialdehyde + Pyruvate -> H+ + 2 H2O + Dihydrodipicolinate in the cytosol. L-Aspartate-4-semialdehyde hydro-lyase (adding pyruvate and (EC 4.2.1.52), encoded by sma0707 or smc02404 or smb20140 or smb21508 or smc03259. PROTEIN_ASSOCIATION:(sma0707 or dapA or dapA2 or dapA3 or smc03259);KEGG_RID:R02292;PROTEIN_CLASS:4.2.1.52

Biotin metabolism
- PPi + Biotinyl-5-AMP <-> H+ + ATP + BIOT in the cytosol. Biotin:CoA ligase (AMP-forming) (EC 6.2.1.11, 6.3.4.10, 6.3.4.11), encoded by smc01928. PROTEIN_ASSOCIATION:birA;KEGG_RID:R01074;PROTEIN_CLASS:6.3.4.10
- Biotinyl-5-AMP -> AMP + Holo-[carboxylase] in the cytosol. Biotinyl-5'-AMP:apo-[carboxylase] ligase (AMP-forming) (EC 6.3.4.10, 6.3.4.11, 6.3.4.15), encoded by smc01928. PROTEIN_ASSOCIATION:birA;KEGG_RID:R05145;PROTEIN_CLASS:6.3.4.15

superpathway of histidine, purine, and pyrimidine biosynthesis
- Ubiquinone-8 + S-Dihydroorotate -> Ubiquinol-8 + Orotate in the cytosol. dihydoorotic acid dehydrogenase (quinone8) (EC 1.3.3.1, 1.3.5.2), encoded by smc02245. PROTEIN_ASSOCIATION:pyrD;PROTEIN_CLASS:1.3.3.1

Sulfur metabolism
- 3 H2O + 3 NADP + H2S <-> 4 H+ + Sulfite + 3 NADPH in the cytosol. hydrogen-sulfide:NADP+ oxidoreductase (EC 1.8.1.2, 1.8.2.2), encoded by smc02124 and unknown gene. PROTEIN_ASSOCIATION:(smc02124 and Unknown);KEGG_RID:R00858;PROTEIN_CLASS:1.8.1.2

Galactose metabolism
- UDP-glucose <-> UDP-galactose in the cytosol. UDPglucose 4-epimerase (EC 5.1.3.2), encoded by smb20942 or smc02252 or sma0715 or smc01324 or smc04145 or smc00430 or smb20459 or smb21060 or smb21228 or smc03963. PROTEIN_ASSOCIATION:(exoB or galE or sma0715 or smc01324 or smc04145 or smc00430 or smb20459 or smb21060 or smb21228 or sqdC);KEGG_RID:R00291;PROTEIN_CLASS:5.1.3.2

Pentose and glucuronate interconversions
- Glucose-1-phosphate + UTP <-> PPi + UDP-glucose in the cytosol. UTP:alpha-D-glucose-1-phosphate uridylyltransferase (EC 2.7.7.9), encoded by smc04023 or smb20960. PROTEIN_ASSOCIATION:(exoN2 or exoN);KEGG_RID:R00289;PROTEIN_CLASS:2.7.7.9

Phenylalanine metabolism
- L-Phenylalanine + 2-Oxoglutarate <-> L-Glutamate + Phenylpyruvate in the cytosol. L-Phenylalanine:2-oxoglutarate aminotransferase (EC 2.6.1.1, 2.6.1.5, 2.6.1.57), encoded by smc03885 and (smc02393 or smc00710 or sma0387). PROTEIN_ASSOCIATION:(hisC2 and (smc02393 or hisC1 or hisC3));KEGG_RID:R00694;PROTEIN_CLASS:2.6.1.58

Taurine and hypotaurine metabolism
- H+ + Acetyl-CoA + Phosphate <-> Acetylphosphate + CoA in the cytosol. Acetyl-CoA:orthophosphate acetyltransferase (EC 2.3.1.8), encoded by smb21532. PROTEIN_ASSOCIATION:pta;KEGG_RID:R00230;PROTEIN_CLASS:2.3.1.8

Fatty Acid Degradation
- 2 Acetyl-CoA <-> CoA + Acetoacetyl-CoA in the cytosol. Acetyl-CoA:acetyl-CoA C-acetyltransferase (EC 2.3.1.9), encoded by (smc00262 or smc02228 or smc00966) or (smb20589 or smc02228 or smc00966 or sma1450 or smc03879). PROTEIN_ASSOCIATION:((smc00262 or fadA or smc00966) or (pcaF or fadA or smc00966 or sma1450 or phbA));KEGG_RID:R00238;PROTEIN_CLASS:2.3.1.16

Carbon fixation pathways in prokaryotes
- Fumarate + FADH2 <-> Succinate + FAD in the cytosol. Succinate:(acceptor) oxidoreductase (EC 1.3.99.1), encoded by smc02466 and smc02465 and smc02464 and smc02463. PROTEIN_ASSOCIATION:(sdhB and sdhA and sdhD and sdhC);KEGG_RID:R00408;PROTEIN_CLASS:1.3.99.1

Lipid A-core biosynthesis (E. coli K-12)
- kdo2-lipid a + ADP-L-glycero-D-manno-heptose -> ADP + heptosyl-kdo2-lipidA in the cytosol. heptosyltransferase I (LPS core synthesis) (EC 2.4.-.-), encoded by unknown gene. PROTEIN_ASSOCIATION:Unknown;PROTEIN_CLASS:2.4.1.-
- ADP-L-glycero-D-manno-heptose + heptosyl-kdo2-lipidA -> ADP + heptosyl-heptosyl-kdo2-lipidA in the cytosol. heptosyltransferase II (LPS core synthesis) (EC 2.-.-.-), encoded by unknown gene. PROTEIN_ASSOCIATION:Unknown;PROTEIN_CLASS:2.4.1.-

succinoglycan biosynthesis
- Undecaprenylphosphate + UDP-galactose <-> UMP + alpha-D-Galactosyl-diphosphoundecaprenol in the cytosol. UDP galactose:undecaprenyl-phosphate galactose phosphotransferase (EC 2.7.8.6), encoded by smb20946. PROTEIN_ASSOCIATION:exoY;PROTEIN_CLASS:2.7.8.6